One subsystem of Path2Models BMID000000141366, a genome-scale metabolic model of Staphylococcus saprophyticus subsp. saprophyticus (strain ATCC 15305 / DSM 20229): 1 reaction and 1 gene.
The model assigns no subsystems; reactions are grouped by the KEGG pathway of their KEGG reaction, so a group may be only a fragment of its pathway. Arrows are two-way because the pipeline did not curate directions.

1. FMNH2:NAD+ oxidoreductase, EC 1.5.1.-, 1.5.1.29, 1.5.1.39, 1.5.1.41, 1.5.1.42
   2 H(+) + NADH(2-) + flavin mononucleotide <=> FMNH2 + NAD(+)  (intracellular)
   Genes: ssuE

Subsystem: Biosynthesis of type II polyketide products